KBase model GCF_000012825.1: Fructose and mannose metabolism
Organism: Phocaeicola vulgatus ATCC 8482
11 reactions and 13 genes.
The model file names no subsystems; reactions are grouped by the subsystem or pathway that their identifiers have in BiGG, VMH, KEGG or MetaCyc, so a group may be only a fragment of its pathway.

1. D-Fructose 1-phosphate D-glyceraldehyde-3-phosphate-lyase, EC 4.1.2.13
   D-fructose-1-phosphate <=> Glycerone-phosphate + D-Glyceraldehyde  (cytosol)
   Genes: BVU_RS08495

2. L-Rhamnulose-1-phosphate lactaldehyde-lyase, EC 4.1.2.19
   L-Rhamnulose 1-phosphate <=> Glycerone-phosphate + L-Lactaldehyde  (cytosol)
   Genes: rhaD

3. GDP-L-fucose:NADP+ 4-oxidoreductase (3,5-epimerizing), EC 1.1.1.271
   NADP + GDP-L-fucose <=> NADPH + H+ + GDP-4-dehydro-D-rhamnose  (cytosol)
   Genes: BVU_RS19775 and BVU_RS13335

4. D-Glucitol:NAD+ 2-oxidoreductase, EC 1.1.1.124, 1.1.1.138, 1.1.1.14
   NAD + Sorbitol <=> NADH + H+ + D-Fructose  (cytosol)
   Genes: BVU_RS01130

5. L-fucose aldose-ketose-isomerase, EC 5.3.1.25, 5.3.1.3
   L-Fucose <=> L-Fuculose  (cytosol)
   Genes: fucI

6. L-Rhamnose ketol-isomerase, EC 5.3.1.14
   L-Rhamnose <=> L-Rhamnulose  (cytosol)
   Genes: BVU_RS03025

7. ATP:L-rhamnulose 1-phosphotransferase, EC 2.7.1.5
   ATP + L-Rhamnulose <=> ADP + H+ + L-Rhamnulose 1-phosphate  (cytosol)
   Genes: rhaB

8. D-Mannose 6-phosphate 1,6-phosphomutase, EC 5.4.2.8
   D-mannose-6-phosphate <=> D-Mannose1-phosphate  (cytosol)
   Genes: glmM

9. GTP:alpha-D-mannose-1-phosphate guanylyltransferase, EC 2.7.7.13
   GTP + D-Mannose1-phosphate <=> PPi + GDP-mannose  (cytosol)
   Genes: BVU_RS07265

10. GDP-mannose 4,6-hydro-lyase (GDP-4-dehydro-6-deoxy-D-mannose-forming), EC 4.2.1.47
   GDP-mannose => H2O + GDP-4-dehydro-D-rhamnose  (cytosol)
   Genes: gmd and gmd

11. GDP:D-mannose-1-phosphate guanylyltransferase, EC 2.7.7.22
   GDP + D-Mannose1-phosphate <=> Phosphate + GDP-mannose  (cytosol)
   Genes: BVU_RS13330 and BVU_RS19785